One subsystem of L_lactis_310 (DriesClose/Validation-PaRMMoSaHN), a genome-scale metabolic model of an organism or community that the file does not name: 6 reactions and 5 genes.

1. Adenosine ribohydrolase, EC 3.2.2.1
   H2O + Adenosine => Adenine + D-Ribose  (cytosol)
   Genes: MAHDIM_07145

2. AMP:diphosphate phospho-D-ribosyltransferase, EC 2.4.2.7
   PRPP + Adenine => PPi + H+ + AMP  (cytosol)
   Genes: MAHDIM_00525 or MAHDIM_03675 or MAHDIM_08255

3. Adenosine ribohydrolase, EC 3.2.2.1
   H2O + Adenosine <=> Adenine + beta-D-Ribofuranose  (cytosol)
   Genes: MAHDIM_07145

4. GMP:diphosphate 5-phospho-alpha-D-ribosyltransferase, EC 2.4.2.7
   PRPP + Guanine => PPi + H+ + GMP  (cytosol)
   Genes: MAHDIM_00525 or MAHDIM_03675 or MAHDIM_06525 or MAHDIM_08255

5. 1-(5'-Phosphoribosyl)-5-amino-4-imidazolecarboxamide:pyrophosphate phosphoribosyltransferase, EC 2.4.2.7
   PRPP + 5-Amino-4-imidazolecarboxyamide => PPi + H+ + AICAR  (cytosol)
   Genes: MAHDIM_03675

6. adenine phosphoribosyltransferase, EC 2.4.2.7
   PPi + H+ + AICAR <=> PRPP + C04051  (cytosol)
   Genes: MAHDIM_03675

Genes: MAHDIM_00525, MAHDIM_03675, MAHDIM_08255, MAHDIM_06525, MAHDIM_07145

Subsystem: adenine and adenosine salvage II